# Cardiolipin Biosynthesis CL(11:0/13:0/16:0/23:0) (SMP0607956)

Organism: Rattus norvegicus
Category: Metabolite Pathway / Metabolic
Propagated by homology from SMP0183560

## Description
Cardiolipin (CL) is an important component of the inner mitochondrial membrane where it constitutes about 20% of the total lipid composition. It is essential for the optimal function of numerous enzymes that are involved in mitochondrial energy metabolism (Wikipedia). Cardiolipin biosynthesis occurs mainly in the mitochondria, but there also exists an alternative synthesis route for CDP-diacylglycerol that takes place in the endoplasmic reticulum. This second route may supplement this pathway. All membrane-localized enzymes are coloured dark green in the image. First, dihydroxyacetone phosphate (or glycerone phosphate) from glycolysis is used by the cytosolic enzyme glycerol-3-phosphate dehydrogenase [NAD(+)] to synthesize sn-glycerol 3-phosphate. Second, the mitochondrial outer membrane enzyme glycerol-3-phosphate acyltransferase esterifies an acyl-group to the sn-1 position of sn-glycerol 3-phosphate to form 1-acyl-sn-glycerol 3-phosphate (lysophosphatidic acid or LPA). Third, the enzyme 1-acyl-sn-glycerol-3-phosphate acyltransferase converts LPA into phosphatidic acid (PA or 1,2-diacyl-sn-glycerol 3-phosphate) by esterifying an acyl-group to the sn-2 position of the glycerol backbone. PA is then transferred to the inner mitochondrial membrane to continue cardiolipin synthesis. Fourth, magnesium-dependent phosphatidate cytidylyltransferase catalyzes the conversion of PA into CDP-diacylglycerol. Fifth, CDP-diacylglycerol--glycerol-3-phosphate 3-phosphatidyltransferase synthesizes phosphatidylglycerophosphate (PGP). Sixth, phosphatidylglycerophosphatase and protein-tyrosine phosphatase dephosphorylates PGP to form phosphatidylglycerol (PG). Last, cardiolipin synthase catalyzes the synthesis of cardiolipin by transferring a phosphatidyl group from a second CDP-diacylglycerol to PG. It requires a divalent metal cation cofactor.

## References
PMID 15057822, PMID 22673903, PMID 15489334, PMID 15632090